Cardiolipin Biosynthesis CL(a-13:0/18:2(9Z,11Z)/a-17:0/i-24:0) (SMP0043392, PW044296)

Organism: Homo sapiens
Category: Disease

Description
Cardiolipin (CL) is an important component of the inner mitochondrial membrane where it constitutes about 20% of the total lipid composition. It is essential for the optimal function of numerous enzymes that are involved in mitochondrial energy metabolism. (Wikipedia) Cardiolipin biosynthesis occurs mainly in the mitochondria, but there also exists an alternative synthesis route for CDP-diacylglycerol that takes place in the endoplasmic reticulum. This second route may supplement this pathway. All membrane-localized enzymes are coloured dark green in the image. First, dihydroxyacetone phosphate (or glycerone phosphate) from glycolysis is used by the cytosolic enzyme glycerol-3-phosphate dehydrogenase [NAD(+)] to synthesize sn-glycerol 3-phosphate. Second, the mitochondrial outer membrane enzyme glycerol-3-phosphate acyltransferase esterifies an acyl-group to the sn-1 position of sn-glycerol 3-phosphate to form 1-acyl-sn-glycerol 3-phosphate (lysophosphatidic acid or LPA). Third, the enzyme 1-acyl-sn-glycerol-3-phosphate acyltransferase converts LPA into phosphatidic acid (PA or 1,2-diacyl-sn-glycerol 3-phosphate) by esterifying an acyl-group to the sn-2 position of the glycerol backbone. PA is then transferred to the inner mitochondrial membrane to continue cardiolipin synthesis. Fourth, magnesium-dependent phosphatidate cytidylyltransferase catalyzes the conversion of PA into CDP-diacylglycerol. Fifth, CDP-diacylglycerol--glycerol-3-phosphate 3-phosphatidyltransferase synthesizes phosphatidylglycerophosphate (PGP). Sixth, phosphatidylglycerophosphatase and protein-tyrosine phosphatase dephosphorylates PGP to form phosphatidylglycerol (PG). Last, cardiolipin synthase catalyzes the synthesis of cardiolipin by transferring a phosphatidyl group from a second CDP-diacylglycerol to PG. It requires a divalent metal cation cofactor. Newly synthesized cardiolipins undergo remodeling, a process carried out by the enzyme tafazzin. A mutated tafazzin gene disrupts this post-synthetic remodeling and causes Barth syndrome (BTHS), an X-linked human disease (PMID: 16973164). BTHS patients seem to lack acyl specificity and consequently, many potential cardiolipin species can exist (PMID: 16226238).

Reactions
1. NADH + Dihydroxyacetone phosphate + Hydrogen Ion => NAD + Glycerol 3-phosphate; catalysed by Glycerol-3-phosphate dehydrogenase [NAD(+)], cytoplasmic (GPD1)
2. Anteisotridecanoyl-CoA + Glycerol 3-phosphate => Coenzyme A + LPA(a-13:0/0:0); catalysed by Glycerol-3-phosphate acyltransferase 1, mitochondrial (GPAM)
3. LPA(a-13:0/0:0) + (9Z,11Z)-Octadecadienoyl-CoA => Coenzyme A + PA(a-13:0/18:2(9Z,11Z)); catalysed by 1-acyl-sn-glycerol-3-phosphate acyltransferase epsilon (AGPAT5)
4. Cytidine triphosphate + PA(a-13:0/18:2(9Z,11Z)) => CDP-DG(a-13:0/18:2(9Z,11Z)) + Pyrophosphate; catalysed by Phosphatidate cytidylyltransferase 2 (CDS2); EC 2.7.7.41
5. CDP-DG(a-13:0/18:2(9Z,11Z)) + Glycerol 3-phosphate => Cytidine monophosphate + PGP(a-13:0/18:2(9Z,11Z)); catalysed by CDP-diacylglycerol--glycerol-3-phosphate 3-phosphatidyltransferase, mitochondrial (PGS1); EC 2.7.8.5
6. Water + PGP(a-13:0/18:2(9Z,11Z)) => PG(a-13:0/18:2(9Z,11Z)) + Phosphate; catalysed by Phosphatidylglycerophosphatase and protein-tyrosine phosphatase 1 (PTPMT1)
7. PG(a-13:0/18:2(9Z,11Z)) + CDP-DG(a-17:0/i-24:0) => Cytidine monophosphate + CL(a-13:0/18:2(9Z,11Z)/a-17:0/i-24:0); catalysed by Cardiolipin synthase (CRLS1)

Linked pathways
Glycolysis via Dihydroxyacetone phosphate

Proteins
Phosphatidate cytidylyltransferase 2 (CDS2, O95674); Cardiolipin synthase (CRLS1, Q9UJA2); CDP-diacylglycerol--glycerol-3-phosphate 3-phosphatidyltransferase, mitochondrial (PGS1, Q32NB8); Glycerol-3-phosphate acyltransferase 1, mitochondrial (GPAM, Q9HCL2); Glycerol-3-phosphate dehydrogenase [NAD(+)], cytoplasmic (GPD1, P21695); Phosphatidylglycerophosphatase and protein-tyrosine phosphatase 1 (PTPMT1, Q8WUK0); 1-acyl-sn-glycerol-3-phosphate acyltransferase epsilon (AGPAT5, Q9NUQ2)

Metabolites
(9Z,11Z)-Octadecadienoyl-CoA; Anteisotridecanoyl-CoA; CDP-DG(a-13:0/18:2(9Z,11Z)); CDP-DG(a-17:0/i-24:0); CL(a-13:0/18:2(9Z,11Z)/a-17:0/i-24:0); Coenzyme A; Cytidine monophosphate; Cytidine triphosphate; Dihydroxyacetone phosphate; Glycerol 3-phosphate; Hydrogen Ion; LPA(a-13:0/0:0); NAD; NADH; PA(a-13:0/18:2(9Z,11Z)); PG(a-13:0/18:2(9Z,11Z)); PGP(a-13:0/18:2(9Z,11Z)); Phosphate; Pyrophosphate; Water

References
PMID 16678169, PMID 21173190, PMID 22409430, PMID 18238778, PMID 16460752, PMID 24549054, PMID 7772607, PMID 14702039, PMID 17974005